Others in Klebsiella pneumoniae UHKPC24
Subsystem of AGORA2 Klebsiella pneumoniae UHKPC24, a genome-scale metabolic model of Klebsiella pneumoniae UHKPC24, version 2.01. It holds 5 reactions and 11 genes.
Reactions are grouped by the subsystem they have in other AGORA2 strains.

1. 2,3-dihydroxybenzoate adenylate synthase, EC 2.7.7.58
   2,3-Dihydroxybenzoate + ATP + proton → (2,3-Dihydroxybenzoyl)adenylate + Diphosphate  (cytoplasm)
   Genes: HK35_RS17990

2. Malonate decarboxylase, EC 4.1.1.89
   Malonate + proton → Acetate + Carbon dioxide  (cytoplasm)
   Genes: HK35_RS11085 and (WP_002888347.1 or WP_004152239.1) and HK35_RS11080 and HK35_RS11090 and unknown genes and HK35_RS11070

3. NADPH protein-disulfide oxidoreductase
   Nicotinamide adenine dinucleotide phosphate + Protein dithiol ⇌ proton + Nicotinamide adenine dinucleotide phosphate - reduced + Protein disulfide  (cytoplasm)
   Genes: HK35_RS23175

4. triphosphoribosyl-dephospho-CoA synthase
   ATP + Dephospho-CoA + proton ⇌ Adenine + 2-(5-triphosphoribosyl)-3-dephospho-CoA  (cytoplasm)
   Genes: WP_002913827.1 or HK35_RS22595

5. Peptide-methionine thioredoxin-disulfide S-oxidoreductase
   Water + Peptide-L-methionine + Oxidized thioredoxin ⇌ Peptide-L-methionine (R)-S-oxide + Reduced thioredoxin  (cytoplasm)
   Genes: HK35_RS18640